One subsystem of iQY1018 (faepimnipa/GEMs_bacteria), a genome-scale metabolic model of an organism or community that the file does not name: 3 reactions and 3 genes.
The model file names no subsystems; reactions are grouped by the subsystem or pathway that their identifiers have in BiGG, VMH, KEGG or MetaCyc, so a group may be only a fragment of its pathway.

reaction | equation | compartment | EC | gene rule | PMID
D-Fructose 6-phosphate:D-glyceraldehyde-3-phosphate glycolaldehyde | D-fructose-6-phosphate + Glyceraldehyde3-phosphate ⇌ D-Xylulose5-phosphate + D-Erythrose4-phosphate | cytosol | 2.2.1.1 | PST_3920 | -
Sedoheptulose 1,7-bisphosphate D-glyceraldehyde-3-phosphate-lyase | Sedoheptulose 1,7-bisphosphate ⇌ Glycerone-phosphate + D-Erythrose4-phosphate | cytosol | 4.1.2.13 | PST_3916 | -
D-Fructose-6-phosphate D-erythrose-4-phosphate-lyase | Phosphate + D-fructose-6-phosphate → H2O + Acetylphosphate + D-Erythrose4-phosphate | cytosol | 4.1.2.22 | PST_1512 | -

Subsystem: Carbon fixation in photosynthetic organisms